Methionine and cysteine metabolism in Gemella morbillorum M424
Subsystem of AGORA 1.03 Gemella morbillorum M424, a genome-scale metabolic model of Gemella morbillorum M424. It holds 20 reactions and 21 genes.

- 5 Methyltetrahydropteroyltri L glutamate + S-Adenosyl-L-homocysteine + H+ <=> S-Adenosyl-L-methionine + Tetrahydropteroyltri L glutamate in the cytosol. Methyltransferase, encoded by g.2334.peg.106 or g.2334.peg.781 or g.2334.peg.1363.
- S-Adenosyl-L-homocysteine + H2O <=> Adenosine + L-homocysteine in the cytosol. Adenosylhomocysteinase, encoded by g.2334.peg.113.
- O-Acetyl-L-homoserine + Reduced thioredoxin + thiosulfate(2-) <=> acetate + H+ + L-homocysteine + Sulfite + Oxidized thioredoxin in the cytosol. O-Acetyl-L-homoserine acetate-lyase, encoded by 562982.3.peg.543.
- O-Acetyl-L-serine + Reduced thioredoxin + thiosulfate(2-) <=> acetate + L-cysteine + H+ + Sulfite + Oxidized thioredoxin in the cytosol. cysteine synthase (Thiosulfate), encoded by 562982.3.peg.995.
- O-Acetyl-L-homoserine + L-cysteine => acetate + L-cystathionine + H+ in the cytosol. O-Acetyl-L-homoserine succinate-lyase (adding cysteine) (EC 2.5.1.48), encoded by 562982.3.peg.53.
- L-cysteine + O-Succinyl-L-homoserine <=> L-cystathionine + H+ + Succinate in the cytosol. O-succinylhomoserine lyase reversible, encoded by 562982.3.peg.53.
- H2O + O-Succinyl-L-homoserine <=> 2-Oxobutanoate + H+ + Ammonium + Succinate in the cytosol. O-succinylhomoserine lyase (elimination), reversible (EC 2.5.1.48, 4.2.99.9, 4.3.1), encoded by g.2334.peg.1531.
- 5 Methyltetrahydropteroyltri L glutamate + L-homocysteine => L-methionine + Tetrahydropteroyltri L glutamate in the cytosol. 5 methyltetrahydropteroyltriglutamate homocysteine S methyltransferase, encoded by 562982.3.peg.1120 or 562982.3.peg.1519 or 562982.3.peg.1520 or 562982.3.peg.679.
- ATP + H2O + L-methionine => S-Adenosyl-L-methionine + phosphate + Diphosphate in the cytosol. Methionine Adenosyltransferase (EC 2.5.1.6), encoded by g.2334.peg.1154.
- S-Adenosyl-L-homocysteine + H2O <=> Adenine + S-Ribosyl-L-homocysteine in the cytosol. S-adenosylhomocysteine nucleosidase reversible (EC 3.2.2.9), encoded by g.2334.peg.1183 and g.2334.peg.1183.
- H2O + S-Ribosyl-L-homocysteine => L-homocysteine + D-ribose in the cytosol. ribosylhomocysteinase, no gene assigned.
- S-Ribosyl-L-homocysteine => 4,5-dihydroxy-2,3-pentanedione + L-homocysteine in the cytosol. S-ribosylhomocysteine cleavage enzyme (EC 4.4.1.21), encoded by g.2334.peg.1133.
- O-Acetyl-L-homoserine + Hydrogen sulfide => acetate + H+ + L-homocysteine in the cytosol. O-acetylhomoserine (thiol)-lyase (EC 2.5.1.49), encoded by 562982.3.peg.543.
- L-homoserine + Succinyl-CoA => CoA + O-Succinyl-L-homoserine in the cytosol. homoserine O-succinyltransferase (EC 2.3.1.46), encoded by 562982.3.peg.939.
- Hydrogen sulfide + O-Succinyl-L-homoserine => H+ + L-homocysteine + Succinate in the cytosol. O-succinylhomoserine lyase (H2S), irreversible (EC 2.5.1.-, 2.5.1.48), encoded by 562982.3.peg.53.
- 3-Mercaptolactate + NAD+ <=> H+ + 3-mercaptopyruvate + NADH in the cytosol. 3-Mercaptolactate:NAD+ Oxidoreductase, encoded by g.2334.peg.609.
- Acetyl-CoA + L-serine => O-Acetyl-L-serine + CoA in the cytosol. Serine acetyltransferase (EC 2.3.1.30), encoded by 562982.3.peg.994.
- O-Acetyl-L-serine + Hydrogen sulfide => acetate + L-cysteine + H+ in the cytosol. cysteine synthase (EC 2.5.1.47, 2.5.1.65), encoded by 562982.3.peg.995.
- 2-keto-4-methylthiobutyrate + L-glutamate(1-) => 2-Oxoglutarate + L-methionine in the cytosol. 2-keto-4-methylthiobutyrate transamination (EC 2.6.1.5, 2.6.1.57), encoded by g.2334.peg.1090.
- L-serine => Ammonium + pyruvate in the cytosol. L-Serine Ammonia-Lyase Ec:4.3.1.17, encoded by g.2334.peg.291 and g.2334.peg.24.